One subsystem of 16bestgem Phytophthora infestans, a genome-scale metabolic model of Phytophthora infestans: 4 reactions and 15 genes.

1. D-Glucose-6-phosphate:NADP+ 1-oxoreductase
   D-glucopyranose 6-phosphate + NADP+ → 6-phospho D-glucono-1,5-lactone + NADPH + H+  (cytosol)
   Genes: (PITG_09281T0) or (PITG_15449T0) or (PITG_00146T0) or (PITG_08073T0) or (PITG_08598T0)

2. IDH (ambiguous)
   D-threo-isocitrate + NADP+ ⇌ 2-oxoglutarate + CO2 + NADPH  (cytosol)
   Genes: (PITG_23158T0 and PITG_07056T0) or (PITG_07056T0) or (PITG_23158T0)

3. ATP:NAD+ 2'-phosphotransferase
   NAD+ + ATP → H+ + NADP+ + ADP  (cytosol)
   Genes: (PITG_02750T0) or (PITG_00257T0) or (PITG_21579T0 and PITG_03067T0) or (PITG_20285T0) or (PITG_04377T0) or (PITG_19884T0) or (PITG_13736T0)

4. NADH kinase
   NADH + ATP → H+ + NADPH + ADP  (cytosol)
   Genes: PITG_00257T0

Subsystem: NAD/NADP-NADH/NADPH cytosolic interconversion (yeast)